Galactose metabolism in Enterobacter hormaechei YT2
Subsystem of AGORA2 Enterobacter hormaechei YT2, a genome-scale metabolic model of Enterobacter hormaechei YT2, version 2.01. It holds 11 reactions and 12 genes.

1. galactose-6-phosphate isomerase (GAL6PI), EC 5.3.1.26
   6-Phospho-D-galactose <=> D-Tagatose 6-phosphate  (cytosol)
   Genes: g.25881.CDS.2834

2. galactonate dehydratase (GALCTND), EC 4.2.1.6
   D-Galactonate => 2-Dehydro-3-deoxy-D-galactonate + H2O  (cytosol)
   Genes: ((g.25881.CDS.4000)) or ((g.25881.CDS.4000))

3. 2-dehydro-3-deoxygalactonokinase (DDGALK), EC 2.7.1.58
   2-Dehydro-3-deoxy-D-galactonate + ATP => 2-Dehydro-3-deoxy-D-galactonate 6-phosphate + ADP + H+  (cytosol)
   Genes: g.25881.CDS.4142

4. 2-dehydro-3-deoxy-6-phosphogalactonate aldolase (DDPGALA), EC 4.1.2.21
   2-Dehydro-3-deoxy-D-galactonate 6-phosphate <=> Glyceraldehyde 3-phosphate + Pyruvate  (cytosol)
   Genes: ((g.25881.CDS.4081)) or ((g.25881.CDS.432))

5. Tagatose-bisphosphate aldolase (TGBPA), EC 4.1.2.40
   D-Tagatose 1,6-biphosphate <=> Dihydroxyacetone phosphate + Glyceraldehyde 3-phosphate  (cytosol)
   Genes: g.25881.CDS.3853

6. b-galactosidase (LACZ), EC 3.2.1.23
   H2O + Lactose => D-Galactose + D-glucose  (cytosol)
   Genes: ((g.25881.CDS.2829)) or ((g.25881.CDS.2829))

7. Galactokinase (GALK), EC 2.7.1.6
   ATP + D-Galactose => ADP + D-galactopyranose 1-phosphate + H+  (cytosol)
   Genes: g.25881.CDS.4345

8. Galactose-1-Phosphate Uridylyltransferase (GALT), EC 2.7.7.10, 2.7.7.64
   D-galactopyranose 1-phosphate + H+ + UTP <=> Diphosphate + UDP-D-galactose(2-)  (cytosol)
   Genes: g.25881.CDS.4015

9. UDPglucose 4-Epimerase (UDPG4E), EC 5.1.3.2
   UDPglucose <=> UDP-D-galactose(2-)  (cytosol)
   Genes: g.25881.CDS.3914

10. UDPglucose-Hexose-1-Phosphate Uridylyltransferase (UGLT), EC 2.7.7.12
   D-galactopyranose 1-phosphate + UDPglucose <=> D-Glucose 1-phosphate + UDP-D-galactose(2-)  (cytosol)

11. UTP-Glucose-1-Phosphate Uridylyltransferase (GALU), EC 2.7.7.9
   D-Glucose 1-phosphate + H+ + UTP <=> Diphosphate + UDPglucose  (cytosol)
   Genes: g.25881.CDS.1344 or g.25881.CDS.1349